SRR9222409.asm1 (Gibbons-Lab/2021_microbiome_course_data): Terpenoid backbone biosynthesis
Organism: an organism or community that the file does not name
3 reactions and 3 genes.
The model file names no subsystems; reactions are grouped by the subsystem or pathway that their identifiers have in BiGG, VMH, KEGG or MetaCyc, so a group may be only a fragment of its pathway.

reaction | equation | compartment | EC | gene rule | PMID
Geranylgeranyltranstransferase | Geranylgeranyl diphosphate + Isopentenyl diphosphate → All trans Pentaprenyl diphosphate + Diphosphate | cytosol | 2.5.1.81 | k141_26_120 or k141_93_92 | -
Trans pentaprenyltranstransferase | Isopentenyl diphosphate + All trans Pentaprenyl diphosphate → All trans Hexaprenyl diphosphate + Diphosphate | cytosol | 2.5.1.- | k141_26_120 | -
2C-methyl-D-erythritol 2,4 cyclodiphosphate dehydratase | 2-C-methyl-D-erythritol 2,4-cyclodiphosphate + NADPH → 1-hydroxy-2-methyl-2-(E)-butenyl 4-diphosphate + H2O + NADP+ | cytosol | - | k141_82_101 | -